# Phenylalanine, tyrosine and tryptophan biosynthesis - Bacillus subtilis subsp. spizizenii W23
KEGG pathway bss00400
Organism: Bacillus subtilis subsp. spizizenii W23 (Prokaryotes > Bacteria > Bacilli > Bacillus)
Genes are placed on KEGG's reference pathway by orthology. The organism may not use every step.
Class: Metabolism > Amino acid metabolism

## Shikimate pathway, phosphoenolpyruvate + erythrose-4P => chorismate (module M00022, complete in this genome)
Step 1: Phosphoenolpyruvate + D-Erythrose 4-phosphate => 2-Dehydro-3-deoxy-D-arabino-heptonate 7-phosphate. Phosphoenolpyruvate + D-Erythrose 4-phosphate + H2O <=> 2-Dehydro-3-deoxy-D-arabino-heptonate 7-phosphate + Orthophosphate (R01826, EC 2.5.1.54). Catalysed by 3-deoxy-7-phosphoheptulonate synthase / chorismate mutase: aroA (BSUW23_14420).
Step 2: 2-Dehydro-3-deoxy-D-arabino-heptonate 7-phosphate => 3-Dehydroquinate. 2-Dehydro-3-deoxy-D-arabino-heptonate 7-phosphate <=> 3-Dehydroquinate + Orthophosphate (R03083, EC 4.2.3.4). Catalysed by 3-dehydroquinate synthase: aroB (BSUW23_11135).
Step 3: 3-Dehydroquinate <=> 3-Dehydroshikimate. 3-Dehydroquinate <=> 3-Dehydroshikimate + H2O (R03084, EC 4.2.1.10). Catalysed by 3-dehydroquinate dehydratase I: aroC (BSUW23_11335); 3-dehydroquinate dehydratase II: yqhS (BSUW23_12115).
Step 4: 3-Dehydroshikimate <=> Shikimate. Shikimate + NADP+ <=> 3-Dehydroshikimate + NADPH + H+ (R02413, EC 1.1.1.25). Catalysed by shikimate dehydrogenase: aroD (BSUW23_12730).
Step 5: Shikimate => Shikimate 3-phosphate. ATP + Shikimate <=> ADP + Shikimate 3-phosphate (R02412, EC 2.7.1.71). Catalysed by shikimate kinase: aroK (BSUW23_01610).
Step 6: Shikimate 3-phosphate <=> 5-O-(1-Carboxyvinyl)-3-phosphoshikimate. Phosphoenolpyruvate + Shikimate 3-phosphate <=> Orthophosphate + 5-O-(1-Carboxyvinyl)-3-phosphoshikimate (R03460, EC 2.5.1.19). Catalysed by 3-phosphoshikimate 1-carboxyvinyltransferase: aroE (BSUW23_11085).
Step 7: 5-O-(1-Carboxyvinyl)-3-phosphoshikimate => Chorismate. 5-O-(1-Carboxyvinyl)-3-phosphoshikimate <=> Chorismate + Orthophosphate (R01714, EC 4.2.3.5). Catalysed by chorismate synthase: aroF (BSUW23_11140).

## Tryptophan biosynthesis, chorismate => tryptophan (module M00023, partly present)
Step 1: Chorismate => Anthranilate. Chorismate + Ammonia <=> Anthranilate + Pyruvate + H2O (R00985, EC 4.1.3.27). Catalysed by anthranilate synthase component I: trpE (BSUW23_11125). Alternatively: Chorismate + L-Glutamine <=> Anthranilate + Pyruvate + L-Glutamate (R00986, EC 4.1.3.27). Catalysed by anthranilate synthase component I: trpE.
Step 2: Anthranilate <=> N-(5-Phospho-D-ribosyl)anthranilate. N-(5-Phospho-D-ribosyl)anthranilate + Diphosphate <=> Anthranilate + 5-Phospho-alpha-D-ribose 1-diphosphate (R01073, EC 2.4.2.18). Catalysed by anthranilate phosphoribosyltransferase: trpD (BSUW23_11120).
Step 3: N-(5-Phospho-D-ribosyl)anthranilate <=> 1-(2-Carboxyphenylamino)-1-deoxy-D-ribulose 5-phosphate (R03509, EC 5.3.1.24). Catalysed by phosphoribosylanthranilate isomerase: trpF (BSUW23_11110).
Step 4: 1-(2-Carboxyphenylamino)-1-deoxy-D-ribulose 5-phosphate <=> Indoleglycerol phosphate. 1-(2-Carboxyphenylamino)-1-deoxy-D-ribulose 5-phosphate <=> Indoleglycerol phosphate + CO2 + H2O (R03508, EC 4.1.1.48). Catalysed by indole-3-glycerol phosphate synthase: trpC (BSUW23_11115).
Step 5: Indoleglycerol phosphate <=> L-Tryptophan. L-Serine + Indoleglycerol phosphate <=> L-Tryptophan + D-Glyceraldehyde 3-phosphate + H2O (R02722, EC 4.2.1.20). Catalysed by tryptophan synthase alpha chain: trpA (BSUW23_11100); tryptophan synthase beta chain: trpB (BSUW23_11105).

## Phenylalanine biosynthesis, chorismate => phenylpyruvate => phenylalanine (module M00024, partly present)
Step 1: Chorismate <=> Prephenate (R01715, EC 5.4.99.5). Catalysed by chorismate mutase: aroH (BSUW23_11130); chorismate mutase: yszB (BSUW23_13515); 3-deoxy-7-phosphoheptulonate synthase / chorismate mutase: aroA.
Step 2: Prephenate => Phenylpyruvate. Prephenate <=> Phenylpyruvate + H2O + CO2 (R01373, EC 4.2.1.51). Catalysed by prephenate dehydratase: pheA (BSUW23_13510).
Step 3: Phenylpyruvate <=> L-Phenylalanine. L-Phenylalanine + 2-Oxoglutarate <=> Phenylpyruvate + L-Glutamate (R00694, EC 2.6.1.1, 2.6.1.9). Catalysed by aspartate aminotransferase: aspB (BSUW23_10970); histidinol-phosphate aminotransferase: hisC (BSUW23_11095); aspartate aminotransferase: yhdR (BSUW23_04840).

## Tyrosine biosynthesis, chorismate => HPP => tyrosine (module M00025, partly present)
Step 1: Chorismate <=> Prephenate. Reaction R01715 (aroH, yszB, aroA), as in step 1 of module M00024.
Step 2: Prephenate <=> 3-(4-Hydroxyphenyl)pyruvate. Prephenate + NAD+ <=> 3-(4-Hydroxyphenyl)pyruvate + CO2 + NADH + H+ (R01728, EC 1.3.1.12). Catalysed by prephenate dehydrogenase: tyrA (BSUW23_11090).
Step 3: 3-(4-Hydroxyphenyl)pyruvate <=> L-Tyrosine. L-Tyrosine + 2-Oxoglutarate <=> 3-(4-Hydroxyphenyl)pyruvate + L-Glutamate (R00734, EC 2.6.1.1, 2.6.1.9). Catalysed by aspartate aminotransferase: aspB; histidinol-phosphate aminotransferase: hisC; aspartate aminotransferase: yhdR.

## Further reactions
L-Arogenate => L-Phenylalanine. L-Arogenate <=> L-Phenylalanine + H2O + CO2 (R00691, EC 4.2.1.51). Catalysed by prephenate dehydratase: pheA.
Indoleglycerol phosphate <=> Indole. Indoleglycerol phosphate <=> Indole + D-Glyceraldehyde 3-phosphate (R02340, EC 4.2.1.20). Catalysed by tryptophan synthase alpha chain: trpA; tryptophan synthase beta chain: trpB.
Indole => L-Tryptophan. L-Serine + Indole <=> L-Tryptophan + H2O (R00674, EC 4.2.1.20). Catalysed by tryptophan synthase alpha chain: trpA; tryptophan synthase beta chain: trpB.

## Modules complete in this genome
Shikimate pathway, phosphoenolpyruvate + erythrose-4P => chorismate (M00022)
